Terpenoid backbone biosynthesis in Arabidopsis thaliana
Subsystem of ArabidopsisCoreModel (emilpaulitz/PCM), a genome-scale metabolic model of Arabidopsis thaliana. It holds 4 reactions and 3 genes.
The model file names no subsystems; reactions are grouped by the subsystem or pathway that their identifiers have in BiGG, VMH, KEGG or MetaCyc, so a group may be only a fragment of its pathway.

1. 2C-methyl-D-erythritol 2,4 cyclodiphosphate dehydratase (MECDPDH_syn), EC 1.17.7.1
   NADPH + 2-C-Methyl-D-erythritol 2,4-cyclodiphosphate -> H2O + NADP+ + 1-Hydroxy-2-methyl-2-butenyl 4-diphosphate  (chloroplast)
   Genes: slr2136

2. 1-hydroxy-2-methyl-2-(E)-butenyl 4-diphosphate reductase (dmpp) (DMPPS_syn), EC 1.17.1.2
   H+ + NADPH + 1-Hydroxy-2-methyl-2-butenyl 4-diphosphate -> H2O + NADP+ + Dimethylallyl diphosphate  (chloroplast)
   Genes: slr0348

3. 1-hydroxy-2-methyl-2-(E)-butenyl 4-diphosphate reductase (ipdp) (IPDPS_syn), EC 1.17.1.2
   H+ + NADPH + 1-Hydroxy-2-methyl-2-butenyl 4-diphosphate -> H2O + NADP+ + Isopentenyl diphosphate  (chloroplast)
   Genes: slr0348

4. solanesyl-diphosphate nonaprenyltransferase (SDPNPT), EC 2.5.1.39
   4-Hydroxybenzoate + all-trans-Nonaprenyl diphosphate -> Diphosphate + 3-Nonaprenyl-4-hydroxybenzoate  (chloroplast)
   Genes: slr0926